One subsystem of AGORA 1.03 Fusobacterium nucleatum subsp. vincentii 4_1_13, a genome-scale metabolic model of Fusobacterium nucleatum subsp. vincentii 4_1_13: 17 reactions and 20 genes.

1. D-glycero-D-manno-hepose 1-phosphate adenyltransferase, EC 2.7.7.70
   ATP + D-Glycero-D-manno-heptose 1-phosphate + H+ => ADP-D-glycero-D-manno-heptose + Diphosphate  (cytosol)
   Genes: 469606.3.peg.1181 or 469606.3.peg.1341

2. ADP-D-glycero-D-manno-heptose epimerase, EC 5.1.3.20
   ADP-D-glycero-D-manno-heptose => ADP-L-glycero-D-manno-heptose  (cytosol)
   Genes: 469606.3.peg.867

3. heptosyltransferase II (LPS core synthesis), EC 2
   ADP-L-glycero-D-manno-heptose + heptosyl-kdo2-lipidA => ADP + H+ + heptosyl-heptosyl-kdo2-lipidA  (cytosol)
   Genes: 469606.3.peg.141 and 469606.3.peg.142 and 469606.3.peg.144

4. LPS heptose kinase II (LPS core synthesis)
   ATP + heptosyl-phospho-heptosyl-heptosyl-kdo2-lipidA => ADP + H+ + phospho-heptosyl-phospho-heptosyl-heptosyl-kdo2-lipidA  (cytosol)
   Genes: 469606.3.peg.143 or 469606.3.peg.306

5. 3-deoxy-D-manno-octulosonic-acid 8-phosphate synthease, reversible
   D-Arabinose 5-phosphate + H2O + Phosphoenolpyruvate <=> 3-Deoxy-D-manno-octulosonate 8-phosphate + phosphate  (cytosol)
   Genes: 469606.3.peg.292

6. 3-deoxy-manno-octulosonate-8-phosphatase, EC 3.1.3.45
   H2O + 3-Deoxy-D-manno-octulosonate 8-phosphate => 3-Deoxy-D-manno-2-octulosonate + phosphate  (cytosol)
   Genes: 469606.3.peg.1729

7. 3-deoxy-manno-octulosonate cytidylyltransferase, EC 2.7.7.38
   CTP + 3-Deoxy-D-manno-2-octulosonate => CMP-3-deoxy-D-manno-octulosonate + Diphosphate  (cytosol)
   Genes: 469606.3.peg.1241

8. 3-deoxy-D-manno-octulosonic acid transferase
   CMP-3-deoxy-D-manno-octulosonate + KDO-lipid IV(A) <=> CMP + H+ + KDO(2)-lipid IV(A)  (cytosol)
   Genes: 469606.3.peg.1591

9. Endotoxin Synthesis (lauroyl transferase), EC 2.3.1.241
   Dodecanoyl-ACP (n-C12:0ACP) + KDO(2)-lipid IV(A) => acyl carrier protein + KDO(2)-lipid IV(A) with laurate  (cytosol)
   Genes: 469606.3.peg.1422

10. 3-deoxy-D-manno-octulosonic acid transferase, EC 2.4.99.12
   CMP-3-deoxy-D-manno-octulosonate + 2,3,23-Tetrakis(beta-hydroxymyristoyl)-D-glucosaminyl-1,6-beta-D-glucosamine 1,4-bisphosphate => CMP + H+ + KDO-lipid IV(A)  (cytosol)
   Genes: 469606.3.peg.1591

11. sedoheptulose 7-phosphate isomerase (reversible)
   Sedoheptulose 7-phosphate <=> D-Glycero-D-manno-heptose 7-phosphate  (cytosol)
   Genes: 469606.3.peg.106

12. D-glycero-D-manno-heptose 7-phosphate kinase
   ATP + D-Glycero-D-manno-heptose 7-phosphate => ADP + D-Glycero-D-manno-heptose 1,7-bisphosphate + H+  (cytosol)
   Genes: 469606.3.peg.1181 or 469606.3.peg.1341

13. dTDP-4-dehydrorhamnose reductase, reversible
   dTDP-4-dehydro-6-deoxy-L-mannose(2-) + H+ + NADPH <=> dTDP-L-rhamnose + NADP+  (cytosol)
   Genes: 469606.3.peg.864

14. UDP-3-O-acetylglucosamine deacetylase, EC 3.5.1.108
   H2O + UDP-3-O-(3-hydroxytetradecanoyl)-N-acetylglucosamine => acetate + UDP-3-O-(3-hydroxytetradecanoyl)-D-glucosamine  (cytosol)
   Genes: 469606.3.peg.999

15. UDP-3-O-(3-hydroxymyristoyl)glucosamine acyltransferase, EC 2.3.1.191
   (R)-3-Hydroxytetradecanoyl-[acyl-carrier protein] + UDP-3-O-(3-hydroxytetradecanoyl)-D-glucosamine => acyl carrier protein + H+ + UDP-2,3-bis(3-hydroxytetradecanoyl)glucosamine  (cytosol)
   Genes: 469606.3.peg.1653 or 469606.3.peg.857

16. Lipid A disaccaride synthase, EC 2.4.1.182
   2,3-Bis(3-hydroxytetradecanoyl)-beta-D-glucosaminyl 1-phosphate + UDP-2,3-bis(3-hydroxytetradecanoyl)glucosamine => H+ + Lipid A Disaccharide + UDP  (cytosol)
   Genes: 469606.3.peg.1003

17. Tetraacyldisaccharide 4kinase, EC 2.7.1.130
   ATP + Lipid A Disaccharide => ADP + H+ + 2,3,23-Tetrakis(beta-hydroxymyristoyl)-D-glucosaminyl-1,6-beta-D-glucosamine 1,4-bisphosphate  (cytosol)
   Genes: 469606.3.peg.1524

Genes: 469606.3.peg.867, 469606.3.peg.1591, 469606.3.peg.1422, 469606.3.peg.1181, 469606.3.peg.1341, 469606.3.peg.143, 469606.3.peg.306, 469606.3.peg.141, 469606.3.peg.142, 469606.3.peg.144, 469606.3.peg.1241, 469606.3.peg.1729, 469606.3.peg.292, 469606.3.peg.1003, 469606.3.peg.106, 469606.3.peg.864, 469606.3.peg.1524, 469606.3.peg.1653, 469606.3.peg.857, 469606.3.peg.999

Subsystem: Lipopolysaccharide biosynthesis